One subsystem of 2020948.0 (lanl/friendlyNets), a genome-scale metabolic model of Romboutsia maritimum: 3 reactions and 1 gene.
The model file names no subsystems; reactions are grouped by the subsystem or pathway that their identifiers have in BiGG, VMH, KEGG or MetaCyc, so a group may be only a fragment of its pathway.

1. GTP 7,8-8,9-dihydrolase, EC 3.5.4.16
   H2O + GTP → Formate + H+ + 7,8-Dihydroneopterin 3'-triphosphate  (cytosol)
   Genes: WP_095405004.1

2. 1,4-dihydroxy-2-naphthoate octaprenyltransferase, EC 2.5.1.74
   1-4-Dihydroxy-2-naphthoate + Farnesylfarnesylgeraniol → CO2 + PPi + 2-Demethylmenaquinol 8  (cytosol)

3. S-adenosylmethione:2-demthylmenaquinole methyltransferase (menaquinone 8), EC 2.1.1.163
   S-Adenosyl-L-methionine + 2-Demethylmenaquinol 8 → S-Adenosyl-homocysteine + H+ + Menaquinol 8  (cytosol)

Subsystem: superpathway of chorismate metabolism